One subsystem of AGORA2 Lactobacillus paracasei subsp paracasei Lpp17, a genome-scale metabolic model of Lactobacillus paracasei subsp paracasei Lpp17, version 2.01: 6 reactions and 8 genes.
Reactions are grouped by the subsystem they have in other AGORA2 strains.

reaction | equation | compartment | EC | gene rule | PMID
N-Acetyl-D-galactosaminyl-(N-acetylneuraminyl)-D-galactosyl-D-glucosylceramide Hydrolase | N-Acetyl-D-galactosaminyl-1,4-beta-N-acetylneuraminyl-2,3-alpha-D- galactosyl-1,4-beta-D-glucosylceramide + H2O ⇌ N-acetylneuraminate + GA2 | cytoplasm | - | LPP17_RS02760 or LPP17_RS08735 or LPP17_RS01255 or LPP17_RS07505 | -
(N-Acetylneuraminyl)-D-galactosyl-D-glucosylceramide hydrolase | beta-D-Galactosyl-1,4-beta-D-glucosylceramide + N-acetylneuraminate ⇌ alpha-N-acetylneuraminosyl-(2->3)-beta-D-galactosyl-(1->4)-beta-D-glucosylceramide(1-) + H2O | cytoplasm | - | LPP17_RS01255 or LPP17_RS08735 or LPP17_RS02760 or LPP17_RS07505 | -
beta-D-Galactosyl-1,4-beta-D-glucosylceramide galactohydrolase | beta-D-Galactosyl-1,4-beta-D-glucosylceramide + H2O ⇌ D-Galactose + D-glucosyl-N-acylsphingosine | cytoplasm | - | WP_013245377.1 or LPP17_RS11400 | -
beta-D-Galactosyl-1,4-beta-D-glucosylceramide galactohydrolase | beta-D-Galactosyl-1,4-beta-D-glucosylceramide + H2O ⇌ beta D-Galactose + D-glucosyl-N-acylsphingosine | cytoplasm | - | LPP17_RS11400 or WP_013245377.1 | -
Sphingomyelin Phosphodiesterase | H2O + sphingomyelin betaine → choline phosphate(1-) + N-acylsphingosine + H+ | cytoplasm | 3.1.4.12 | LPP17_RS06320 or WP_003565320.1 | -
Sialidase, Cytosol (Neu2) | N-acetylneuraminosyl-D-galactosyl-N-acetyl-D-galactosaminyl-(N-acetylneuraminosyl)-D-galactosyl-D-glucosylceramide dianion + H2O → N-acetylneuraminate + ganglioside GM1 | cytoplasm | - | LPP17_RS07505 or LPP17_RS02760 or LPP17_RS08735 or LPP17_RS01255 | -

Subsystem: Sphingolipid metabolism